One subsystem of Alcanivorax-pacificus (paromita98/RECONSTRUCTION-OF-GENOME-SCALE-METABOLIC-MODEL), a genome-scale metabolic model of Isoalcanivorax pacificus: 3 reactions and 1 gene.

1. UDP-N-acetyl-D-glucosamine 2-epimerase, EC 5.1.3.14
   H2O + UDP-N-acetylglucosamine → UDP + N-Acetyl-D-mannosamine  (cytosol)
   Genes: NZ_CP004387_1_2355329_2354223

2. UDP-N-acetyl-D-glucosamine 2-epimerase, EC 5.1.3.14
   UDP-N-acetylglucosamine ⇌ UDP-N-acetyl-D-mannosamine  (cytosol)
   Genes: NZ_CP004387_1_2355329_2354223

3. N-acetyl-D-mannosamine N-acetylmannosaminohydrolase, EC 5.1.3.14
   H2O + UDP-N-acetyl-D-mannosamine → UDP + N-Acetyl-D-mannosamine  (cytosol)
   Genes: NZ_CP004387_1_2355329_2354223

Subsystem: Escherichia coli serotype O:1B/Salmonella enterica serotype O:42 O antigen biosynthesis